# Cardiolipin Biosynthesis CL(20:5(5Z,8Z,11Z,14Z,17Z)/14:0/20:4(5Z,8Z,11Z,14Z)/20:5(5Z,8Z,11Z,14Z,17Z)) (SMP0229486)

Organism: Homo sapiens
Category: Metabolite Pathway / Metabolic

## Description
Cardiolipin (CL) is an important component of the inner mitochondrial membrane where it constitutes about 20% of the total lipid composition. It is essential for the optimal function of numerous enzymes that are involved in mitochondrial energy metabolism (Wikipedia). Cardiolipin biosynthesis occurs mainly in the mitochondria, but there also exists an alternative synthesis route for CDP-diacylglycerol that takes place in the endoplasmic reticulum. This second route may supplement this pathway. All membrane-localized enzymes are coloured dark green in the image. First, dihydroxyacetone phosphate (or glycerone phosphate) from glycolysis is used by the cytosolic enzyme glycerol-3-phosphate dehydrogenase [NAD(+)] to synthesize sn-glycerol 3-phosphate. Second, the mitochondrial outer membrane enzyme glycerol-3-phosphate acyltransferase esterifies an acyl-group to the sn-1 position of sn-glycerol 3-phosphate to form 1-acyl-sn-glycerol 3-phosphate (lysophosphatidic acid or LPA). Third, the enzyme 1-acyl-sn-glycerol-3-phosphate acyltransferase converts LPA into phosphatidic acid (PA or 1,2-diacyl-sn-glycerol 3-phosphate) by esterifying an acyl-group to the sn-2 position of the glycerol backbone. PA is then transferred to the inner mitochondrial membrane to continue cardiolipin synthesis. Fourth, magnesium-dependent phosphatidate cytidylyltransferase catalyzes the conversion of PA into CDP-diacylglycerol. Fifth, CDP-diacylglycerol--glycerol-3-phosphate 3-phosphatidyltransferase synthesizes phosphatidylglycerophosphate (PGP). Sixth, phosphatidylglycerophosphatase and protein-tyrosine phosphatase dephosphorylates PGP to form phosphatidylglycerol (PG). Last, cardiolipin synthase catalyzes the synthesis of cardiolipin by transferring a phosphatidyl group from a second CDP-diacylglycerol to PG. It requires a divalent metal cation cofactor.

## Reactions among these elements
1. Dihydroxyacetone phosphate + NADH => Glycerol 3-phosphate + NAD; catalysed by Glycerol-3-phosphate dehydrogenase [NAD(+)], cytoplasmic (GPD1)
2. Eicosapentaenoyl-CoA + Glycerol 3-phosphate => Coenzyme A + LysoPA(20:5(5Z,8Z,11Z,14Z,17Z)/0:0); catalysed by Glycerol-3-phosphate acyltransferase (GPAM)

## Proteins
Glycerol-3-phosphate dehydrogenase [NAD(+)], cytoplasmic (GPD1, P21695); 1-Acyl-sn-glycerol-3-phosphate acyltransferase epsilon (AGPAT5, Q9NUQ2); Phosphatidate cytidylyltransferase 2 (CDS2, O95674); CDP-diacylglycerol--glycerol-3-phosphate 3-phosphatidyltransferase, mitochondrial (PGS1, Q32NB8); Phosphatidylglycerophosphatase and protein-tyrosine phosphatase 1 (PTPMT1, Q8WUK0); Cardiolipin synthase (CRLS1, Q9UJA2); Glycerol-3-phosphate acyltransferase

## Genes in the diagram
GPAM

## Metabolites
CDP-DG(20:4(5Z,8Z,11Z,14Z)/20:5(5Z,8Z,11Z,14Z,17Z)); Coenzyme A; Cytidine monophosphate; Cytidine triphosphate; Dihydroxyacetone phosphate; Eicosapentaenoyl-CoA; Glycerol 3-phosphate; Hydrogen Ion; LysoPA(20:5(5Z,8Z,11Z,14Z,17Z)/0:0); NAD; NADH; PA(20:5(5Z,8Z,11Z,14Z,17Z)/14:0); PG(16:0/16:0); Phosphate; Pyrophosphate; Tetradecanoyl-CoA ; Water

## References
PMID 16678169, PMID 21173190, PMID 22409430, PMID 18238778, PMID 16460752, PMID 24549054, PMID 7772607, PMID 14702039, PMID 17974005